Lipopolysaccharide biosynthesis in Lachnospiraceae bacterium 1_4_56FAA
Subsystem of 658655.0 (lanl/friendlyNets), a genome-scale metabolic model of Lachnospiraceae bacterium 1_4_56FAA. It holds 3 reactions and 4 genes.
The model file names no subsystems; reactions are grouped by the subsystem or pathway that their identifiers have in BiGG, VMH, KEGG or MetaCyc, so a group may be only a fragment of its pathway.

1. 3-Deoxy-D-manno-octulosonate-8-phosphate 8-phosphohydrolase, EC 3.1.3.45
   3-Deoxy-D-manno-octulosonate8-phosphate + H2O => KDO + Phosphate  (cytosol)
   Genes: EGN37314.1

2. CTP:3-deoxy-D-manno-octulosonate cytidylyltransferase, EC 2.7.7.38
   CTP + KDO => CMP-KDO + PPi + H+  (cytosol)
   Genes: EGN37319.1

3. (R)-3-Hydroxytetradecanoly-[acyl-carrier-protein]:UDP-N-acetyl-glucosamine 3-O-(3-hydroxytetradecanoyl)transferase, EC 2.3.1.129
   UDP-N-acetylglucosamine + H+ + HMA => UDP-3-O-(beta-hydroxymyristoyl)-N-acetylglucosamine + ACP  (cytosol)
   Genes: EGN32018.1 or EGN36209.1

Genes: EGN37314.1, EGN37319.1, EGN32018.1, EGN36209.1